One subsystem of eciML1515-basic (HanhanXioyoge/ECOMAP), a genome-scale metabolic model of Escherichia coli str. K-12 substr. MG1655: 4 reactions and 2 genes.
The model file names no subsystems; reactions are grouped by the subsystem or pathway that their identifiers have in BiGG, VMH, KEGG or MetaCyc, so a group may be only a fragment of its pathway.

reaction | equation | compartment | EC | gene rule | PMID
ATP maintenance requirement | ATP + H2O -> ADP + H+ + Phosphate | cytosol | 3.6.1.5, 3.6.3.34, 3.6.3.20, 3.6.3.53, 3.6.3.8, 3.6.3.32, 3.6.4.12, 3.6.3.48, 3.6.3.40, 3.6.3.9, 3.6.3.23, 3.6.3.22, 3.6.3.54, 3.6.3.1, 3.6.1.8, 3.6.3.29, 3.6.3.17, 3.6.3.50, 3.6.3.39, 3.6.3.19, 3.6.3.4, 3.6.3.35, 3.6.3.16, 3.6.4.4, 3.6.3.37, 3.6.4.8, 3.6.3.31, 3.6.3.6, 3.6.4.5, 3.6.3.52, 3.6.3.2, 3.6.3.14, 3.6.3.51, 3.6.3.25, 3.6.3.38, 3.6.3.33, 3.6.3.43, 3.6.4.10, 3.6.4.13, 3.6.3.3, 3.6.3.10, 3.6.3.24, 3.6.3.44, 3.6.3.15, 3.6.3.5, 3.6.1.3, 3.6.1.15, 3.6.4.2, 3.6.4.3, 3.6.3.42, 3.6.3.11, 3.6.3.28, 3.6.3.30, 3.6.4.1, 3.6.4.11, 3.6.3.47, 3.6.4.6, 3.6.3.36, 3.6.3.21, 3.6.3.12, 3.6.3.18, 3.6.3.26, 3.6.3.27, 3.6.3.7, 3.6.4.9, 3.6.4.7, 3.6.3.46, 3.6.3.41, 3.6.3.49 | - | -
E. coli biomass objective function (iML1515) - WT - with 75.37 GAM estimate | 0.000223 10-Formyltetrahydrofolate [cytosol] + 0.000223 2-Demethylmenaquinol 8 [cytosol] + 2.5e-05 [2Fe-2S] iron-sulfur cluster [cytosol] + 0.000248 [4Fe-4S] iron-sulfur cluster [cytosol] + 0.000223 5-Methyltetrahydrofolate [cytosol] + 0.000279 Acetyl-CoA [cytosol] + 0.000223 Adenosylcobalamin [cytosol] + 0.499149 L-Alanine [cytosol] + 0.000223 S-Adenosyl-L-methionine [cytosol] + 0.28742 L-Arginine [cytosol] + 0.234232 L-Asparagine [cytosol] + 0.234232 L-Aspartate [cytosol] + 75.5522 ATP [cytosol] + 2e-06 Biotin [cytosol] + 0.004952 Calcium [cytosol] + 0.000223 Chorismate [cytosol] + 0.004952 Chloride [cytosol] + 0.002944 Cardiolipin (tetrahexadecanoyl, n-C16:0) [periplasm] + 0.00229 Cardiolipin (tetrahexadec-9-enoyl, n-C16:1) [periplasm] + 0.00118 Cardiolipin (tetraoctadec-11-enoyl, n-C18:1) [periplasm] + 0.000168 CoA [cytosol] + 2.4e-05 Co2+ [cytosol] + 0.008151 Core oligosaccharide lipid A [extracellular space] + 0.129799 CTP [cytosol] + 0.000674 Copper [cytosol] + 0.088988 L-Cysteine [cytosol] + 0.024805 DATP [cytosol] + 0.025612 DCTP [cytosol] + 0.025612 DGTP [cytosol] + 0.024805 DTTP [cytosol] + 0.000223 Enterochelin [cytosol] + 0.000223 FAD [cytosol] + 0.006388 Fe2+ [cytosol] + 0.007428 Iron (Fe3+) [cytosol] + 0.255712 L-Glutamine [cytosol] + 0.255712 L-Glutamate [cytosol] + 0.595297 Glycine [cytosol] + 0.154187 Glycogen [cytosol] + 0.000223 Reduced glutathione [cytosol] + 0.209121 GTP [cytosol] + 70.0288 H2O [cytosol] + 0.000223 Heme O [cytosol] + 0.092056 L-Histidine [cytosol] + 0.282306 L-Isoleucine [cytosol] + 0.18569 Potassium [cytosol] + 0.437778 L-Leucine [cytosol] + 3e-06 Lipoate (protein bound) [cytosol] + 0.333448 L-Lysine [cytosol] + 3.1e-05 Malonyl CoA [cytosol] + 0.149336 L-Methionine [cytosol] + 0.008253 Magnesium [cytosol] + 0.000223 5,10-Methylenetetrahydrofolate [cytosol] + 0.000658 Manganese [cytosol] + 7e-06 Molybdate [cytosol] + 7e-06 Molybdopterin cytosine dinucleotide [cytosol] + 7e-06 Molybdopterin guanine dinucleotide [cytosol] + 0.000223 Menaquinol 8 [cytosol] + 0.001345 Two linked disacharide tripeptide murein units (uncrosslinked, middle of chain) [periplasm] + 0.000605 Two disacharide linked murein units, tripeptide crosslinked tetrapeptide (A2pm->D-ala) (middle of chain) [periplasm] + 0.005381 Two linked disacharide tetrapeptide murein units (uncrosslinked, middle of chain) [periplasm] + 0.005448 Two disacharide linked murein units, tetrapeptide corsslinked tetrapeptide (A2pm->D-ala) (middle of chain) [periplasm] + 0.000673 Three disacharide linked murein units (tetrapeptide crosslinked tetrapeptide (A2pm->D-ala) & tetrapeptide corsslinked tetrapeptide (A2pm->D-ala)) (middle of chain) [periplasm] + 0.001787 NAD+ [cytosol] + 4.5e-05 NADH [cytosol] + 0.000112 NADP+ [cytosol] + 0.000335 NADPH [cytosol] + 0.012379 Ammonium [cytosol] + 0.000307 Nickel [cytosol] + 0.044164 Phosphatidylethanolamine (dihexadecanoyl, n-C16:0) [periplasm] + 0.03435 Phosphatidylethanolamine (dihexadec-9enoyl, n-C16:1) [periplasm] + 0.017704 Phosphatidylethanolamine (dioctadec-11-enoyl, n-C18:1) [periplasm] + 0.010599 Phosphatidylglycerol (dihexadecanoyl, n-C16:0) [periplasm] + 0.008244 Phosphatidylglycerol (dihexadec-9-enoyl, n-C16:1) [periplasm] + 0.004249 Phosphatidylglycerol (dioctadec-11-enoyl, n-C18:1) [periplasm] + 0.180021 L-Phenylalanine [cytosol] + 0.000223 Protoheme [cytosol] + 0.214798 L-Proline [cytosol] + 0.03327 Putrescine [cytosol] + 0.000223 Pyridoxal 5'-phosphate [cytosol] + 0.000223 Ubiquinol-8 [cytosol] + 0.000223 Riboflavin [cytosol] + 0.209684 L-Serine [cytosol] + 0.000223 Siroheme [cytosol] + 0.004126 Sulfate [cytosol] + 0.006744 Spermidine [cytosol] + 9.8e-05 Succinyl-CoA [cytosol] + 0.000223 5,6,7,8-Tetrahydrofolate [cytosol] + 0.000223 Thiamine diphosphate [cytosol] + 0.246506 L-Threonine [cytosol] + 0.055234 L-Tryptophan [cytosol] + 0.133993 L-Tyrosine [cytosol] + 5.5e-05 Undecaprenyl diphosphate [cytosol] + 0.140101 UTP [cytosol] + 0.411184 L-Valine [cytosol] + 0.000324 Zinc [cytosol] -> 75.3772 ADP [cytosol] + 75.3772 H+ [cytosol] + 75.3732 Phosphate [cytosol] + 0.749831 Diphosphate [cytosol] | several | - | - | -
E. coli biomass objective function (iML1515) - core - with 75.37 GAM estimate | 0.000223 10-Formyltetrahydrofolate [cytosol] + 2.6e-05 [2Fe-2S] iron-sulfur cluster [cytosol] + 0.000223 2-Octaprenyl-6-hydroxyphenol [cytosol] + 0.00026 [4Fe-4S] iron-sulfur cluster [cytosol] + 0.513689 L-Alanine [cytosol] + 0.000223 S-Adenosyl-L-methionine [cytosol] + 0.295792 L-Arginine [cytosol] + 0.241055 L-Asparagine [cytosol] + 0.241055 L-Aspartate [cytosol] + 75.5522 ATP [cytosol] + 2e-06 Biotin [cytosol] + 0.005205 Calcium [cytosol] + 0.005205 Chloride [cytosol] + 0.000576 CoA [cytosol] + 2.5e-05 Co2+ [cytosol] + 0.133508 CTP [cytosol] + 0.000709 Copper [cytosol] + 0.09158 L-Cysteine [cytosol] + 0.026166 DATP [cytosol] + 0.027017 DCTP [cytosol] + 0.027017 DGTP [cytosol] + 0.026166 DTTP [cytosol] + 0.000223 FAD [cytosol] + 0.006715 Fe2+ [cytosol] + 0.007808 Iron (Fe3+) [cytosol] + 0.26316 L-Glutamine [cytosol] + 0.26316 L-Glutamate [cytosol] + 0.612638 Glycine [cytosol] + 0.215096 GTP [cytosol] + 70.0288 H2O [cytosol] + 0.094738 L-Histidine [cytosol] + 0.290529 L-Isoleucine [cytosol] + 0.195193 Potassium [cytosol] + 0.019456 KDO(2)-lipid [extracellular space] + 0.450531 L-Leucine [cytosol] + 0.343161 L-Lysine [cytosol] + 0.153686 L-Methionine [cytosol] + 0.008675 Magnesium [cytosol] + 0.000223 5,10-Methylenetetrahydrofolate [cytosol] + 0.000691 Manganese [cytosol] + 7e-06 Molybdate [cytosol] + 0.013894 Two disacharide linked murein units, pentapeptide crosslinked tetrapeptide (A2pm->D-ala) (middle of chain) [periplasm] + 0.001831 NAD+ [cytosol] + 0.000447 NADP+ [cytosol] + 0.013013 Ammonium [cytosol] + 0.000323 Nickel [cytosol] + 0.063814 Phosphatidylethanolamine (dihexadecanoyl, n-C16:0) [periplasm] + 0.075214 Phosphatidylethanolamine (dihexadec-9enoyl, n-C16:1) [periplasm] + 0.185265 L-Phenylalanine [cytosol] + 0.000223 Protoheme [cytosol] + 0.221055 L-Proline [cytosol] + 0.000223 Pyridoxal 5'-phosphate [cytosol] + 0.000223 Riboflavin [cytosol] + 0.215792 L-Serine [cytosol] + 0.000223 Siroheme [cytosol] + 0.004338 Sulfate [cytosol] + 9.8e-05 Succinyl-CoA [cytosol] + 0.000223 5,6,7,8-Tetrahydrofolate [cytosol] + 0.000223 Thiamine diphosphate [cytosol] + 0.253687 L-Threonine [cytosol] + 0.056843 L-Tryptophan [cytosol] + 0.137896 L-Tyrosine [cytosol] + 5.5e-05 Undecaprenyl diphosphate [cytosol] + 0.144104 UTP [cytosol] + 0.423162 L-Valine [cytosol] + 0.000341 Zinc [cytosol] -> 75.3772 ADP [cytosol] + 75.3772 H+ [cytosol] + 75.3732 Phosphate [cytosol] + 0.773903 Diphosphate [cytosol] | several | - | - | -
Nucleoside-triphosphatase (ATP) | ATP + H2O + 0.0158865 prot_pool -> ADP + H+ + Phosphate | cytosol | 3.6.1.5, 3.6.3.34, 3.6.3.20, 3.6.3.53, 3.6.3.8, 3.6.3.32, 3.6.4.12, 3.6.3.48, 3.6.3.40, 3.6.3.9, 3.6.3.23, 3.6.3.22, 3.6.3.54, 3.6.3.1, 3.6.1.8, 3.6.3.29, 3.6.3.17, 3.6.3.50, 3.6.3.39, 3.6.3.19, 3.6.3.4, 3.6.3.35, 3.6.3.16, 3.6.4.4, 3.6.3.37, 3.6.4.8, 3.6.3.31, 3.6.3.6, 3.6.4.5, 3.6.3.52, 3.6.3.2, 3.6.3.14, 3.6.3.51, 3.6.3.25, 3.6.3.38, 3.6.3.33, 3.6.3.43, 3.6.4.10, 3.6.4.13, 3.6.3.3, 3.6.3.10, 3.6.3.24, 3.6.3.44, 3.6.3.15, 3.6.3.5, 3.6.1.3, 3.6.1.15, 3.6.4.2, 3.6.4.3, 3.6.3.42, 3.6.3.11, 3.6.3.28, 3.6.3.30, 3.6.4.1, 3.6.4.11, 3.6.3.47, 3.6.4.6, 3.6.3.36, 3.6.3.21, 3.6.3.12, 3.6.3.18, 3.6.3.26, 3.6.3.27, 3.6.3.7, 3.6.4.9, 3.6.4.7, 3.6.3.46, 3.6.3.41, 3.6.3.49 | hscC or rsgA | -

Genes: hscC, rsgA

Subsystem: Biomass and maintenance functions